iSynCJ816_STAR (GabYvonDurocher/etcGEMs): Oxidative Phosphorylation
Organism: an organism or community that the file does not name
10 reactions and 21 genes.
The model file names no subsystems; reactions are grouped by the subsystem or pathway that their identifiers have in BiGG, VMH, KEGG or MetaCyc, so a group may be only a fragment of its pathway.

1. NADH dehydrogenase 2 (plastoquinone-8) (tilacoide) (NDH2_syn)
   H+ [cytosol] + Nicotinamide adenine dinucleotide - reduced [cytosol] + Plastoquinone [thylakoid] + 0.00185835 prot_pool pseudometabolite for unmeasured proteins [autoPACMEN] → Nicotinamide adenine dinucleotide [cytosol] + Plastoquinol [thylakoid]
   Genes: SGL_RS17540 or SGL_RS08135 or SGL_RS08115

2. ATP synthase (four protons for one ATP) (periplasm) (ATPS4rpp_1)
   3 ADP C10H12N5O10P2 [cytosol] + 14 H+ [periplasm] + 3 Phosphate [cytosol] + 0.0109718 prot_pool pseudometabolite for unmeasured proteins [autoPACMEN] → 3 ATP C10H12N5O13P3 [cytosol] + 3 H2O [cytosol] + 11 H+ [cytosol]
   Genes: SGL_RS02705 and SGL_RS02670 and SGL_RS02690 and SGL_RS02700 and atpE [SGL_RS02695] and SGL_RS02685 and SGL_RS02680 and atpA [SGL_RS02675] and atpD [SGL_RS09705] and SGL_RS09710

3. Succinate dehydrogenase (tilacoild) (SUCDu_syn)
   Plastoquinone [thylakoid] + Succinate [cytosol] + 0.00533514 prot_pool pseudometabolite for unmeasured proteins [autoPACMEN] → Fumarate [cytosol] + Plastoquinol [thylakoid]
   Genes: SGL_RS15205 and SGL_RS08045 and SGL_RS06730

4. NADH dehydrogenase (ubiquinone-8 ) (NADH5)
   H+ [cytosol] + Nicotinamide adenine dinucleotide - reduced [cytosol] + Ubiquinone-8 [cytosol] + 0.00185835 prot_pool pseudometabolite for unmeasured proteins [autoPACMEN] → Nicotinamide adenine dinucleotide [cytosol] + Ubiquinol-8 [cytosol]
   Genes: SGL_RS08135 or SGL_RS08115 or SGL_RS17540 or SGL_RS02610

5. Thioredoxin reductase (NADPH) (TRDR), EC 1.8.1.9, 1.6.4.5
   H+ [cytosol] + Nicotinamide adenine dinucleotide phosphate - reduced [cytosol] + Oxidized thioredoxin [cytosol] + 0.0109568 prot_pool pseudometabolite for unmeasured proteins [autoPACMEN] → Nicotinamide adenine dinucleotide phosphate [cytosol] + Reduced thioredoxin [cytosol]
   Genes: SGL_RS18325

6. Polyphosphate kinase (PPK)
   ATP C10H12N5O13P3 [cytosol] + Phosphate [cytosol] + 0.00345058 prot_pool pseudometabolite for unmeasured proteins [autoPACMEN] → ADP C10H12N5O10P2 [cytosol] + Diphosphate [cytosol]
   Genes: ppk1 [SGL_RS15845]

7. NAD transhydrogenase (NADTRHD), EC 1.6.1.3, 1.6.1.2, 1.6.1.1
   Nicotinamide adenine dinucleotide [cytosol] + Nicotinamide adenine dinucleotide phosphate - reduced [cytosol] + 0.000175185 prot_pool pseudometabolite for unmeasured proteins [autoPACMEN] → Nicotinamide adenine dinucleotide - reduced [cytosol] + Nicotinamide adenine dinucleotide phosphate [cytosol]
   Genes: pntA [SGL_RS06815] and SGL_RS06840

8. Succinate dehydrogenase (irreversible) (SUCDi)
   Ubiquinone-8 [cytosol] + Succinate [cytosol] + 0.00533514 prot_pool pseudometabolite for unmeasured proteins [autoPACMEN] → Fumarate [cytosol] + Ubiquinol-8 [cytosol]
   Genes: SGL_RS06730 and SGL_RS15205 and SGL_RS08045

9. Polyphosphate kinase (PPK2_TG_forward)
   ATP C10H12N5O13P3 [cytosol] + Diphosphate [cytosol] + 0.00345058 prot_pool pseudometabolite for unmeasured proteins [autoPACMEN] → ADP C10H12N5O10P2 [cytosol] + Inorganic triphosphate [cytosol]
   Genes: ppk1 [SGL_RS15845]

10. Polyphosphate kinase (PPK2_TG_reverse)
   ADP C10H12N5O10P2 [cytosol] + Inorganic triphosphate [cytosol] + 0.00345058 prot_pool pseudometabolite for unmeasured proteins [autoPACMEN] → ATP C10H12N5O13P3 [cytosol] + Diphosphate [cytosol]
   Genes: ppk1 [SGL_RS15845]

Genes: SGL_RS17540, SGL_RS08135, SGL_RS08115, SGL_RS02705, SGL_RS02670, SGL_RS02690, SGL_RS02700, atpE, SGL_RS02685, SGL_RS02680, atpA, atpD, SGL_RS09710, SGL_RS15205, SGL_RS08045, SGL_RS06730, SGL_RS02610, SGL_RS18325, ppk1, pntA, SGL_RS06840